# Cardiolipin Biosynthesis CL(10:0/a-17:0/a-21:0/22:0) (SMP0179999)

Organism: Homo sapiens
Category: Metabolite Pathway / Metabolic

## Description
Cardiolipin (CL) is an important component of the inner mitochondrial membrane where it constitutes about 20% of the total lipid composition. It is essential for the optimal function of numerous enzymes that are involved in mitochondrial energy metabolism (Wikipedia). Cardiolipin biosynthesis occurs mainly in the mitochondria, but there also exists an alternative synthesis route for CDP-diacylglycerol that takes place in the endoplasmic reticulum. This second route may supplement this pathway. All membrane-localized enzymes are coloured dark green in the image. First, dihydroxyacetone phosphate (or glycerone phosphate) from glycolysis is used by the cytosolic enzyme glycerol-3-phosphate dehydrogenase [NAD(+)] to synthesize sn-glycerol 3-phosphate. Second, the mitochondrial outer membrane enzyme glycerol-3-phosphate acyltransferase esterifies an acyl-group to the sn-1 position of sn-glycerol 3-phosphate to form 1-acyl-sn-glycerol 3-phosphate (lysophosphatidic acid or LPA). Third, the enzyme 1-acyl-sn-glycerol-3-phosphate acyltransferase converts LPA into phosphatidic acid (PA or 1,2-diacyl-sn-glycerol 3-phosphate) by esterifying an acyl-group to the sn-2 position of the glycerol backbone. PA is then transferred to the inner mitochondrial membrane to continue cardiolipin synthesis. Fourth, magnesium-dependent phosphatidate cytidylyltransferase catalyzes the conversion of PA into CDP-diacylglycerol. Fifth, CDP-diacylglycerol--glycerol-3-phosphate 3-phosphatidyltransferase synthesizes phosphatidylglycerophosphate (PGP). Sixth, phosphatidylglycerophosphatase and protein-tyrosine phosphatase dephosphorylates PGP to form phosphatidylglycerol (PG). Last, cardiolipin synthase catalyzes the synthesis of cardiolipin by transferring a phosphatidyl group from a second CDP-diacylglycerol to PG. It requires a divalent metal cation cofactor.

## References
PMID 16678169, PMID 21173190, PMID 22409430, PMID 18238778, PMID 16460752, PMID 24549054, PMID 7772607, PMID 14702039, PMID 17974005